Cardiolipin Biosynthesis CL(i-14:0/a-13:0/i-20:0/a-25:0) (SMP0061088, PW062039)

Organism: Homo sapiens
Category: Disease

Summary:
Cardiolipin (CL) is an important component of the inner mitochondrial membrane where it constitutes about 20% of the total lipid composition. It is essential for the optimal function of numerous enzymes that are involved in mitochondrial energy metabolism. (Wikipedia) Cardiolipin biosynthesis occurs mainly in the mitochondria, but there also exists an alternative synthesis route for CDP-diacylglycerol that takes place in the endoplasmic reticulum. This second route may supplement this pathway. All membrane-localized enzymes are coloured dark green in the image. First, dihydroxyacetone phosphate (or glycerone phosphate) from glycolysis is used by the cytosolic enzyme glycerol-3-phosphate dehydrogenase [NAD(+)] to synthesize sn-glycerol 3-phosphate. Second, the mitochondrial outer membrane enzyme glycerol-3-phosphate acyltransferase esterifies an acyl-group to the sn-1 position of sn-glycerol 3-phosphate to form 1-acyl-sn-glycerol 3-phosphate (lysophosphatidic acid or LPA). Third, the enzyme 1-acyl-sn-glycerol-3-phosphate acyltransferase converts LPA into phosphatidic acid (PA or 1,2-diacyl-sn-glycerol 3-phosphate) by esterifying an acyl-group to the sn-2 position of the glycerol backbone. PA is then transferred to the inner mitochondrial membrane to continue cardiolipin synthesis. Fourth, magnesium-dependent phosphatidate cytidylyltransferase catalyzes the conversion of PA into CDP-diacylglycerol. Fifth, CDP-diacylglycerol--glycerol-3-phosphate 3-phosphatidyltransferase synthesizes phosphatidylglycerophosphate (PGP). Sixth, phosphatidylglycerophosphatase and protein-tyrosine phosphatase dephosphorylates PGP to form phosphatidylglycerol (PG). Last, cardiolipin synthase catalyzes the synthesis of cardiolipin by transferring a phosphatidyl group from a second CDP-diacylglycerol to PG. It requires a divalent metal cation cofactor. Newly synthesized cardiolipins undergo remodeling, a process carried out by the enzyme tafazzin. A mutated tafazzin gene disrupts this post-synthetic remodeling and causes Barth syndrome (BTHS), an X-linked human disease (PMID: 16973164). BTHS patients seem to lack acyl specificity and consequently, many potential cardiolipin species can exist (PMID: 16226238).

Reactions and transport:
1. NADH + Dihydroxyacetone phosphate + Hydrogen Ion => NAD + Glycerol 3-phosphate; catalyst: Glycerol-3-phosphate dehydrogenase [NAD(+)], cytoplasmic (GPD1)
2. Isotetradecanoyl-CoA + Glycerol 3-phosphate => Coenzyme A + LPA(i-14:0/0:0); catalyst: Glycerol-3-phosphate acyltransferase 1, mitochondrial (GPAM)
3. LPA(i-14:0/0:0) + Anteisotridecanoyl-CoA => Coenzyme A + PA(i-14:0/a-13:0); catalyst: 1-acyl-sn-glycerol-3-phosphate acyltransferase epsilon (AGPAT5)
4. Cytidine triphosphate + PA(i-14:0/a-13:0) => CDP-DG(i-14:0/a-13:0) + Pyrophosphate; catalyst: Phosphatidate cytidylyltransferase 2 (CDS2); EC 2.7.7.41
5. CDP-DG(i-14:0/a-13:0) + Glycerol 3-phosphate => Cytidine monophosphate + PGP(i-14:0/a-13:0); catalyst: CDP-diacylglycerol--glycerol-3-phosphate 3-phosphatidyltransferase, mitochondrial (PGS1); EC 2.7.8.5
6. Water + PGP(i-14:0/a-13:0) => PG(i-14:0/a-13:0) + Phosphate; catalyst: Phosphatidylglycerophosphatase and protein-tyrosine phosphatase 1 (PTPMT1)
7. CDP-DG(i-20:0/a-25:0) + PG(i-14:0/a-13:0) => Cytidine monophosphate + CL(i-14:0/a-13:0/i-20:0/a-25:0); catalyst: Cardiolipin synthase (CRLS1)

Linked pathways:
Glycolysis via Dihydroxyacetone phosphate

Proteins:
Phosphatidate cytidylyltransferase 2 (CDS2, O95674); Cardiolipin synthase (CRLS1, Q9UJA2); CDP-diacylglycerol--glycerol-3-phosphate 3-phosphatidyltransferase, mitochondrial (PGS1, Q32NB8); Glycerol-3-phosphate acyltransferase 1, mitochondrial (GPAM, Q9HCL2); Glycerol-3-phosphate dehydrogenase [NAD(+)], cytoplasmic (GPD1, P21695); Phosphatidylglycerophosphatase and protein-tyrosine phosphatase 1 (PTPMT1, Q8WUK0); 1-acyl-sn-glycerol-3-phosphate acyltransferase epsilon (AGPAT5, Q9NUQ2)

Metabolites:
Anteisotridecanoyl-CoA; CDP-DG(i-14:0/a-13:0); CDP-DG(i-20:0/a-25:0); CL(i-14:0/a-13:0/i-20:0/a-25:0); Coenzyme A; Cytidine monophosphate; Cytidine triphosphate; Dihydroxyacetone phosphate; Glycerol 3-phosphate; Hydrogen Ion; Isotetradecanoyl-CoA; LPA(i-14:0/0:0); NAD; NADH; PA(i-14:0/a-13:0); PG(i-14:0/a-13:0); PGP(i-14:0/a-13:0); Phosphate; Pyrophosphate; Water

References:
PMID 16678169, PMID 21173190, PMID 22409430, PMID 18238778, PMID 16460752, PMID 24549054, PMID 7772607, PMID 14702039, PMID 17974005